The Consensus Genome-Scale Metabolic Model of Yeast (hongzhonglu/digital_cell_course): Transport [c, erm]
Organism: Saccharomyces cerevisiae S288C
72 reactions and 3 genes.

- laurate [cytoplasm] <=> laurate [endoplasmic reticulum membrane]. laurate transport, cytoplasm-ER membrane, no gene assigned.
- myristate [cytoplasm] <=> myristate [endoplasmic reticulum membrane]. myristate transport, cytoplasm-ER membrane, no gene assigned.
- palmitate [cytoplasm] <=> palmitate [endoplasmic reticulum membrane]. palmitate transport, cytoplasm-ER membrane, no gene assigned.
- palmitoleate [cytoplasm] <=> palmitoleate [endoplasmic reticulum membrane]. palmitoleate transport, cytoplasm-ER membrane, no gene assigned.
- stearate [cytoplasm] <=> stearate [endoplasmic reticulum membrane]. stearate transport, cytoplasm-ER membrane, no gene assigned.
- oleate [cytoplasm] <=> oleate [endoplasmic reticulum membrane]. oleate transport, cytoplasm-ER membrane, no gene assigned.
- malonyl-CoA [cytoplasm] <=> malonyl-CoA [endoplasmic reticulum membrane]. malonyl-CoA transport, cytoplasm-ER membrane, no gene assigned.
- lauroyl-CoA [cytoplasm] <=> lauroyl-CoA [endoplasmic reticulum membrane]. lauroyl-CoA transport, cytoplasm-ER membrane, no gene assigned.
- myristoyl-CoA [cytoplasm] <=> myristoyl-CoA [endoplasmic reticulum membrane]. myristoyl-CoA transport, cytoplasm-ER membrane, no gene assigned.
- palmitoyl-CoA [cytoplasm] <=> palmitoyl-CoA [endoplasmic reticulum membrane]. palmitoyl-CoA transport, cytoplasm-ER membrane, no gene assigned.
- palmitoleoyl-CoA(4-) [cytoplasm] <=> palmitoleoyl-CoA(4-) [endoplasmic reticulum membrane]. palmitoleoyl-CoA transport, cytoplasm-ER membrane, no gene assigned.
- stearoyl-CoA [cytoplasm] <=> stearoyl-CoA [endoplasmic reticulum membrane]. stearoyl-CoA transport, cytoplasm-ER membrane, no gene assigned.
- oleoyl-CoA [cytoplasm] <=> oleoyl-CoA [endoplasmic reticulum membrane]. oleoyl-CoA transport, cytoplasm-ER membrane, no gene assigned.
- icosanoyl-CoA [cytoplasm] <=> icosanoyl-CoA [endoplasmic reticulum membrane]. icosanoyl-CoA transport, cytoplasm-ER membrane, no gene assigned.
- docosanoyl-CoA [cytoplasm] <=> docosanoyl-CoA [endoplasmic reticulum membrane]. docosanoyl-CoA transport, cytoplasm-ER membrane, no gene assigned.
- tetracosanoyl-CoA [cytoplasm] <=> tetracosanoyl-CoA [endoplasmic reticulum membrane]. tetracosanoyl-CoA transport, cytoplasm-ER membrane, no gene assigned.
- hexacosanoyl-CoA [cytoplasm] <=> hexacosanoyl-CoA [endoplasmic reticulum membrane]. hexacosanoyl-CoA transport, cytoplasm-ER membrane, no gene assigned.
- H+ [cytoplasm] <=> H+ [endoplasmic reticulum membrane]. H+ transport, cytoplasm-ER membrane, no gene assigned.
- H2O [cytoplasm] <=> H2O [endoplasmic reticulum membrane]. H2O transport, cytoplasm-ER membrane, encoded by AQY2 [YLL052C] or AQY1 [YPR192W].
- carbon dioxide [cytoplasm] <=> carbon dioxide [endoplasmic reticulum membrane]. CO2 transport, cytoplasm-ER membrane, no gene assigned.
- coenzyme A [cytoplasm] <=> coenzyme A [endoplasmic reticulum membrane]. coenzyme A transport, cytoplasm-ER membrane, no gene assigned.
- NADPH [cytoplasm] <=> NADPH [endoplasmic reticulum membrane]. NADPH transport, cytoplasm-ER membrane, no gene assigned.
- NADP(+) [cytoplasm] <=> NADP(+) [endoplasmic reticulum membrane]. NADP(+) transport, cytoplasm-ER membrane, no gene assigned.
- oxygen [cytoplasm] <=> oxygen [endoplasmic reticulum membrane]. O2 transport, cytoplasm-ER membrane, no gene assigned.
- NADH [cytoplasm] <=> NADH [endoplasmic reticulum membrane]. NADH transport, cytoplasm-ER membrane, no gene assigned.
- NAD [cytoplasm] <=> NAD [endoplasmic reticulum membrane]. NAD transport, cytoplasm-ER membrane, no gene assigned.
- glycerol 3-phosphate [cytoplasm] <=> glycerol 3-phosphate [endoplasmic reticulum membrane]. glycerol 3-phosphate transport, cytoplasm-ER membrane, no gene assigned.
- dihydroxyacetone phosphate [cytoplasm] <=> dihydroxyacetone phosphate [endoplasmic reticulum membrane]. dihydroxyacetone phosphate transport, cytoplasm-ER membrane, no gene assigned.
- diphosphate [cytoplasm] <=> diphosphate [endoplasmic reticulum membrane]. diphosphate transport, cytoplasm-ER membrane, no gene assigned.
- phosphate [cytoplasm] <=> phosphate [endoplasmic reticulum membrane]. phosphate transport, cytoplasm-ER membrane, no gene assigned.
- CTP [cytoplasm] <=> CTP [endoplasmic reticulum membrane]. CTP transport, cytoplasm-ER membrane, no gene assigned.
- CDP [cytoplasm] <=> CDP [endoplasmic reticulum membrane]. CDP transport, cytoplasm-ER membrane, no gene assigned.
- CMP [cytoplasm] <=> CMP [endoplasmic reticulum membrane]. CMP transport, cytoplasm-ER membrane, no gene assigned.
- CDP-ethanolamine [cytoplasm] <=> CDP-ethanolamine [endoplasmic reticulum membrane]. CDP-ethanolamine transport, cytoplasm-ER membrane, no gene assigned.
- CDP-choline [cytoplasm] <=> CDP-choline [endoplasmic reticulum membrane]. CDP-choline transport, cytoplasm-ER membrane, no gene assigned.
- ATP [cytoplasm] <=> ATP [endoplasmic reticulum membrane]. ATP transport, cytoplasm-ER membrane, no gene assigned.
- AMP [cytoplasm] <=> AMP [endoplasmic reticulum membrane]. AMP transport, cytoplasm-ER membrane, no gene assigned.
- L-serine [cytoplasm] <=> L-serine [endoplasmic reticulum membrane]. L-serine transport, cytoplasm-ER membrane, encoded by GAP1 [YKR039W].
- myo-inositol [cytoplasm] <=> myo-inositol [endoplasmic reticulum membrane]. myo-inositol transport, cytoplasm-ER membrane, no gene assigned.
- S-adenosyl-L-methionine [cytoplasm] <=> S-adenosyl-L-methionine [endoplasmic reticulum membrane]. S-adenosyl-L-methionine transport, cytoplasm-ER membrane, no gene assigned.
- S-adenosyl-L-homocysteine [cytoplasm] <=> S-adenosyl-L-homocysteine [endoplasmic reticulum membrane]. S-adenosyl-L-homocysteine transport, cytoplasm-ER membrane, no gene assigned.
- episterol [cytoplasm] <=> episterol [endoplasmic reticulum membrane]. episterol transport, cytoplasm-ER membrane, no gene assigned.
- fecosterol [cytoplasm] <=> fecosterol [endoplasmic reticulum membrane]. fecosterol transport, cytoplasm-ER membrane, no gene assigned.
- lanosterol [cytoplasm] <=> lanosterol [endoplasmic reticulum membrane]. lanosterol transport, cytoplasm-ER membrane, no gene assigned.
- ergosterol [cytoplasm] <=> ergosterol [endoplasmic reticulum membrane]. ergosterol transport, cytoplasm-ER membrane, no gene assigned.
- zymosterol [cytoplasm] <=> zymosterol [endoplasmic reticulum membrane]. zymosterol transport, cytoplasm-ER membrane, no gene assigned.
- diglyceride (1-16:0, 2-16:1) [cytoplasm] <=> diglyceride (1-16:0, 2-16:1) [endoplasmic reticulum membrane]. diglyceride (1-16:0, 2-16:1) transport, cytoplasm-ER membrane, no gene assigned.
- diglyceride (1-16:1, 2-16:1) [cytoplasm] <=> diglyceride (1-16:1, 2-16:1) [endoplasmic reticulum membrane]. diglyceride (1-16:1, 2-16:1) transport, cytoplasm-ER membrane, no gene assigned.
- diglyceride (1-18:0, 2-16:1) [cytoplasm] <=> diglyceride (1-18:0, 2-16:1) [endoplasmic reticulum membrane]. diglyceride (1-18:0, 2-16:1) transport, cytoplasm-ER membrane, no gene assigned.
- diglyceride (1-18:1, 2-16:1) [cytoplasm] <=> diglyceride (1-18:1, 2-16:1) [endoplasmic reticulum membrane]. diglyceride (1-18:1, 2-16:1) transport, cytoplasm-ER membrane, no gene assigned.
- diglyceride (1-16:0, 2-18:1) [cytoplasm] <=> diglyceride (1-16:0, 2-18:1) [endoplasmic reticulum membrane]. diglyceride (1-16:0, 2-18:1) transport, cytoplasm-ER membrane, no gene assigned.
- diglyceride (1-16:1, 2-18:1) [cytoplasm] <=> diglyceride (1-16:1, 2-18:1) [endoplasmic reticulum membrane]. diglyceride (1-16:1, 2-18:1) transport, cytoplasm-ER membrane, no gene assigned.
- diglyceride (1-18:0, 2-18:1) [cytoplasm] <=> diglyceride (1-18:0, 2-18:1) [endoplasmic reticulum membrane]. diglyceride (1-18:0, 2-18:1) transport, cytoplasm-ER membrane, no gene assigned.
- diglyceride (1-18:1, 2-18:1) [cytoplasm] <=> diglyceride (1-18:1, 2-18:1) [endoplasmic reticulum membrane]. diglyceride (1-18:1, 2-18:1) transport, cytoplasm-ER membrane, no gene assigned.
- 1-phosphatidyl-1D-myo-inositol (1-16:0, 2-16:1) [cytoplasm] <=> 1-phosphatidyl-1D-myo-inositol (1-16:0, 2-16:1) [endoplasmic reticulum membrane]. 1-phosphatidyl-1D-myo-inositol (1-16:0, 2-16:1) transport, cytoplasm-ER membrane, no gene assigned.
- 1-phosphatidyl-1D-myo-inositol (1-16:1, 2-16:1) [cytoplasm] <=> 1-phosphatidyl-1D-myo-inositol (1-16:1, 2-16:1) [endoplasmic reticulum membrane]. 1-phosphatidyl-1D-myo-inositol (1-16:1, 2-16:1) transport, cytoplasm-ER membrane, no gene assigned.
- 1-phosphatidyl-1D-myo-inositol (1-18:0, 2-16:1) [cytoplasm] <=> 1-phosphatidyl-1D-myo-inositol (1-18:0, 2-16:1) [endoplasmic reticulum membrane]. 1-phosphatidyl-1D-myo-inositol (1-18:0, 2-16:1) transport, cytoplasm-ER membrane, no gene assigned.
- 1-phosphatidyl-1D-myo-inositol (1-18:1, 2-16:1) [cytoplasm] <=> 1-phosphatidyl-1D-myo-inositol (1-18:1, 2-16:1) [endoplasmic reticulum membrane]. 1-phosphatidyl-1D-myo-inositol (1-18:1, 2-16:1) transport, cytoplasm-ER membrane, no gene assigned.
- 1-phosphatidyl-1D-myo-inositol (1-16:0, 2-18:1) [cytoplasm] <=> 1-phosphatidyl-1D-myo-inositol (1-16:0, 2-18:1) [endoplasmic reticulum membrane]. 1-phosphatidyl-1D-myo-inositol (1-16:0, 2-18:1) transport, cytoplasm-ER membrane, no gene assigned.
- 1-phosphatidyl-1D-myo-inositol (1-16:1, 2-18:1) [cytoplasm] <=> 1-phosphatidyl-1D-myo-inositol (1-16:1, 2-18:1) [endoplasmic reticulum membrane]. 1-phosphatidyl-1D-myo-inositol (1-16:1, 2-18:1) transport, cytoplasm-ER membrane, no gene assigned.
- 1-phosphatidyl-1D-myo-inositol (1-18:0, 2-18:1) [cytoplasm] <=> 1-phosphatidyl-1D-myo-inositol (1-18:0, 2-18:1) [endoplasmic reticulum membrane]. 1-phosphatidyl-1D-myo-inositol (1-18:0, 2-18:1) transport, cytoplasm-ER membrane, no gene assigned.
- 1-phosphatidyl-1D-myo-inositol (1-18:1, 2-18:1) [cytoplasm] <=> 1-phosphatidyl-1D-myo-inositol (1-18:1, 2-18:1) [endoplasmic reticulum membrane]. 1-phosphatidyl-1D-myo-inositol (1-18:1, 2-18:1) transport, cytoplasm-ER membrane, no gene assigned.
- sn-glycero-3-phosphocholine [endoplasmic reticulum membrane] <=> sn-glycero-3-phosphocholine [cytoplasm]. sn-glycero-3-phosphocholine transport, ER membrane-cytoplasm, no gene assigned.
- ergosterol ester backbone [endoplasmic reticulum membrane] <=> ergosterol ester backbone [cytoplasm]. ergosterol ester transport, ER membrane-cytoplasm, no gene assigned. pseudo-reaction part of the SLIMEr formalism (PR #112); units in mg/gDWh
- phosphatidyl-L-serine backbone [endoplasmic reticulum membrane] <=> phosphatidyl-L-serine backbone [cytoplasm]. phosphatidyl-L-serine transport, ER membrane-cytoplasm, no gene assigned. pseudo-reaction part of the SLIMEr formalism (PR #112); units in mg/gDWh
- phosphatidylcholine backbone [endoplasmic reticulum membrane] <=> phosphatidylcholine backbone [cytoplasm]. phosphatidylcholine transport, ER membrane-cytoplasm, no gene assigned. pseudo-reaction part of the SLIMEr formalism (PR #112); units in mg/gDWh
- phosphatidylethanolamine backbone [endoplasmic reticulum membrane] <=> phosphatidylethanolamine backbone [cytoplasm]. phosphatidylethanolamine transport, ER membrane-cytoplasm, no gene assigned. pseudo-reaction part of the SLIMEr formalism (PR #112); units in mg/gDWh
- triglyceride backbone [endoplasmic reticulum membrane] <=> triglyceride backbone [cytoplasm]. triglyceride transport, ER membrane-cytoplasm, no gene assigned. pseudo-reaction part of the SLIMEr formalism (PR #112); units in mg/gDWh
- phosphatidate backbone [endoplasmic reticulum membrane] => phosphatidate backbone [cytoplasm]. phosphatidate transport, no gene assigned. pseudo-reaction part of the SLIMEr formalism (PR #112); units in mg/gDWh
- diglyceride backbone [endoplasmic reticulum membrane] => diglyceride backbone [cytoplasm]. diglyceride transport, no gene assigned. pseudo-reaction part of the SLIMEr formalism (PR #112); units in mg/gDWh
- sn-2-acyl-1-lysophosphatidylinositol backbone [endoplasmic reticulum membrane] => sn-2-acyl-1-lysophosphatidylinositol backbone [cytoplasm]. sn-2-acyl-1-lysophosphatidylinositol transport, no gene assigned. pseudo-reaction part of the SLIMEr formalism (PR #112); units in mg/gDWh
- ATP [cytoplasm] + ADP [endoplasmic reticulum membrane] <=> ADP [cytoplasm] + ATP [endoplasmic reticulum membrane]. ATP transport (EC 2.7.4.6), no gene assigned. added after Gapfilling (PR #185); rhea:34999; unknown transporter